One subsystem of ecMouseGEM_batch (ecModels, model), a genome-scale metabolic model of an organism that the file does not name: 12 reactions and 4 genes.

reaction | equation | compartment | EC | gene rule | PMID
(arm) | 5 H+ + 7 NADPH + octanoyl-[ACP] + 2 PAPS + 2 SAM → pmet_MA-R06400 | cytosol | - | Lias or Lipt2 | -
(No1) | pmet_MA-R06400 + 1.213e-06 prot_Q99M04 → 2 5-deoxyadenosine + 6 H2O + lipoyl-[ACP] + 2 methionine + 7 NADP+ + 2 PAP | cytosol | - | Lias | -
(No1) | apoA1 + lipoyl-[ACP] + 2.8461e-06 prot_Q9D009 → [ACP] + N6-(lipoyl)lysine | cytosol | - | Lipt2 | -
(No1) | N6-(lipoyl)lysine + H+ + NADH + 8.1699e-07 prot_O08749 → N6-(dihydrolipoyl)lysine + NAD+ | cytosol | - | Dld | -
(reversible) (No1) | N6-(dihydrolipoyl)lysine + NAD+ + 4.8393e-07 prot_O08749 → N6-(lipoyl)lysine + H+ + NADH | cytosol | - | Dld | -
(No2) | pmet_MA-R06400 + 2.6636e-05 prot_Q9D009 → 2 5-deoxyadenosine + 6 H2O + lipoyl-[ACP] + 2 methionine + 7 NADP+ + 2 PAP | cytosol | - | Lipt2 | -
(No1) | apoA1 + octanoyl-[ACP] + 2.8461e-06 prot_Q9D009 → [ACP] + N6-(octanoyl)lysine | cytosol | - | Lipt2 | -
(No1) | N6-(octanoyl)lysine + 5 H+ + 7 NADPH + 2 PAPS + 2 SAM + 1.213e-06 prot_Q99M04 → N6-(lipoyl)lysine + 2 5-deoxyadenosine + 6 H2O + 2 methionine + 7 NADP+ + 2 PAP | cytosol | - | Lias | -
(No1) | H+ + lipoic acid + NADH + 8.1699e-07 prot_O08749 → dihydrolipoate + NAD+ | cytosol | - | Dld | -
(reversible) (No1) | dihydrolipoate + NAD+ + 4.8393e-07 prot_O08749 → H+ + lipoic acid + NADH | cytosol | - | Dld | -
(No1) | ATP + H+ + lipoic acid + 2.8461e-06 prot_Q8VCM4 → lipoyl-AMP + PPi | cytosol | - | Lipt1 | -
(No1) | apoA1 + lipoyl-AMP + 2.8461e-06 prot_Q8VCM4 → N6-(lipoyl)lysine + AMP + H+ | cytosol | - | Lipt1 | -

Subsystem: Lipoic acid metabolism